One subsystem of PJ (cumbof/muODE), a genome-scale metabolic model of an organism or community that the file does not name: 8 reactions and 10 genes.

1. ATP:L-aspartate 4-phosphotransferase, EC 2.7.2.4
   ATP + L-Aspartate <-> ADP + 4-Phospho-L-aspartate  (cytosol)
   Genes: CP102285_1_1688 or CP102285_1_2177 or CP102285_1_447

2. L-Aspartate-4-semialdehyde:NADP+ oxidoreductase (phosphorylating), EC 1.2.1.11
   Phosphate + NADP + L-Aspartate4-semialdehyde <-> H+ + NADPH + 4-Phospho-L-aspartate  (cytosol)
   Genes: CP102285_1_2916

3. L-Aspartate-4-semialdehyde hydro-lyase (adding pyruvate and cyclizing), EC 4.3.3.7
   Pyruvate + L-Aspartate4-semialdehyde -> H2O + H+ + (2S,4S)-4-Hydroxy-2,3,4,5-tetrahydrodipicolinate  (cytosol)
   Genes: CP102285_1_1166

4. 2,3,4,5-Tetrahydrodipicolinate:NAD+ oxidoreductase, EC 1.17.1.8
   H+ + NADH + (2S,4S)-4-Hydroxy-2,3,4,5-tetrahydrodipicolinate -> H2O + NAD + tetrahydrodipicolinate  (cytosol)
   Genes: CP102285_1_2980

5. LL-2,6-diaminoheptanedioate:2-oxoglutarate aminotransferase, EC 2.6.1.83
   2-Oxoglutarate + LL-2,6-Diaminopimelate <-> H2O + H+ + L-Glutamate + tetrahydrodipicolinate  (cytosol)
   Genes: CP102285_1_1582 or CP102285_1_787

6. 2,3,4,5-Tetrahydrodipicolinate:NADP+ oxidoreductase, EC 1.17.1.8
   H+ + NADPH + (2S,4S)-4-Hydroxy-2,3,4,5-tetrahydrodipicolinate -> H2O + NADP + tetrahydrodipicolinate  (cytosol)
   Genes: CP102285_1_2980

7. LL-2,6-Diaminoheptanedioate 2-epimerase, EC 5.1.1.7
   LL-2,6-Diaminopimelate <-> meso-2,6-Diaminopimelate  (cytosol)
   Genes: CP102285_1_1581

8. meso-2,6-diaminoheptanedioate carboxy-lyase (L-lysine-forming), EC 4.1.1.20
   H+ + meso-2,6-Diaminopimelate -> CO2 + L-Lysine  (cytosol)
   Genes: CP102285_1_2178

Genes: CP102285_1_2178, CP102285_1_1688, CP102285_1_2177, CP102285_1_447, CP102285_1_2916, CP102285_1_1166, CP102285_1_1581, CP102285_1_2980, CP102285_1_1582, CP102285_1_787

Subsystem: L-lysine biosynthesis VI